# Metabolic pathways - Levilactobacillus zymae (part 2 of 3)
KEGG pathway lzy01100
Organism: Levilactobacillus zymae (Prokaryotes > Bacteria > Bacilli > Levilactobacillus)
Derived from the reference map by orthology, which does not show that the pathway is active here.

Further reactions
* L-Glutamate <=> L-Glutamyl-tRNA(Glu). tRNA(Glu) + L-Glutamate + ATP <=> L-Glutamyl-tRNA(Glu) + Diphosphate + AMP (R05578, EC 6.1.1.24). Catalysed by nondiscriminating glutamyl-tRNA synthetase: LZ3411_0604.
* Glycolate + Oxygen <=> Glyoxylate + Hydrogen peroxide (R00475, EC 1.1.3.15). Catalysed by glycolate dehydrogenase FAD-linked subunit: LZ3411_0274.
* Glycine <=> Ammonia. Glycine + Tetrahydrofolate + NAD+ <=> 5,10-Methylenetetrahydrofolate + Ammonia + CO2 + NADH + H+ (R01221, EC 1.4.1.27). Catalysed by dihydrolipoyl dehydrogenase: LZ3411_1009; glycine cleavage system H protein: LZ3411_1963.
* Uridine <=> alpha-D-Ribose 1-phosphate. Uridine + Orthophosphate <=> Uracil + alpha-D-Ribose 1-phosphate (R01876, EC 2.4.2.2, 2.4.2.3). Catalysed by pyrimidine-nucleoside phosphorylase: LZ3411_0813; uridine phosphorylase: LZ3411_1868.
* Guanosine <=> alpha-D-Ribose 1-phosphate. Guanosine + Orthophosphate <=> Guanine + alpha-D-Ribose 1-phosphate (R02147, EC 2.4.2.1). Catalysed by purine-nucleoside phosphorylase: LZ3411_0811.
* 2,5-Diamino-6-(5-phospho-D-ribosylamino)pyrimidin-4(3H)-one <=> 5-Amino-6-(5'-phosphoribosylamino)uracil. 2,5-Diamino-6-(5-phospho-D-ribosylamino)pyrimidin-4(3H)-one + H2O <=> 5-Amino-6-(5'-phosphoribosylamino)uracil + Ammonia (R03459, EC 3.5.4.26). Catalysed by diaminohydroxyphosphoribosylaminopyrimidine deaminase / 5-amino-6-(5-phosphoribosylamino)uracil reductase: LZ3411_0129.
* 5-Amino-6-(5'-phosphoribosylamino)uracil <=> 5-Amino-6-(5'-phospho-D-ribitylamino)uracil. 5-Amino-6-(5'-phospho-D-ribitylamino)uracil + NADP+ <=> 5-Amino-6-(5'-phosphoribosylamino)uracil + NADPH + H+ (R03458, EC 1.1.1.193). Catalysed by diaminohydroxyphosphoribosylaminopyrimidine deaminase / 5-amino-6-(5-phosphoribosylamino)uracil reductase: LZ3411_0129.
* 5-Amino-6-(5'-phospho-D-ribitylamino)uracil <=> 5-Amino-6-(1-D-ribitylamino)uracil. 5-Amino-6-(5'-phospho-D-ribitylamino)uracil + H2O <=> 5-Amino-6-(1-D-ribitylamino)uracil + Orthophosphate (R07280, EC 3.1.3.104). Catalysed by 5-amino-6-(5-phospho-D-ribitylamino)uracil phosphatase: LZ3411_1359.
* 5-Amino-6-(1-D-ribitylamino)uracil + L-3,4-Dihydroxybutan-2-one 4-phosphate <=> 6,7-Dimethyl-8-(D-ribityl)lumazine. 5-Amino-6-(1-D-ribitylamino)uracil + L-3,4-Dihydroxybutan-2-one 4-phosphate <=> 6,7-Dimethyl-8-(D-ribityl)lumazine + 2 H2O + Orthophosphate (R04457, EC 2.5.1.78). Catalysed by 6,7-dimethyl-8-ribityllumazine synthase: LZ3411_0132.
* 6,7-Dimethyl-8-(D-ribityl)lumazine <=> Riboflavin. 2 6,7-Dimethyl-8-(D-ribityl)lumazine <=> Riboflavin + 5-Amino-6-(1-D-ribitylamino)uracil (R00066, EC 2.5.1.9). Catalysed by riboflavin synthase: LZ3411_0130.
* Riboflavin <=> FMN. ATP + Riboflavin <=> ADP + FMN (R00549, EC 2.7.1.26). Catalysed by riboflavin kinase / FMN adenylyltransferase: LZ3411_1090, LZ3411_2420.
* FMN <=> FAD. ATP + FMN <=> Diphosphate + FAD (R00161, EC 2.7.7.2). Catalysed by riboflavin kinase / FMN adenylyltransferase: LZ3411_1090, LZ3411_2420.
* Adenylyl-[sulfur-carrier protein] <=> Thiocarboxy-[sulfur-carrier protein]. [Enzyme]-S-sulfanylcysteine + Adenylyl-[sulfur-carrier protein] + Reduced acceptor <=> AMP + Thiocarboxy-[sulfur-carrier protein] + [Enzyme]-cysteine + Acceptor (R07461, EC 2.8.1.4). Catalysed by tRNA uracil 4-sulfurtransferase: LZ3411_1604.
* 4-Amino-5-hydroxymethyl-2-methylpyrimidine diphosphate + 2-(2-Carboxy-4-methylthiazol-5-yl)ethyl phosphate <=> Thiamin monophosphate. 4-Amino-5-hydroxymethyl-2-methylpyrimidine diphosphate + 2-(2-Carboxy-4-methylthiazol-5-yl)ethyl phosphate <=> Thiamin monophosphate + Diphosphate + CO2 (R10712, EC 2.5.1.3). Catalysed by thiamine-phosphate pyrophosphorylase: LZ3411_2109.
* 1,4-Dihydroxy-2-naphthoate + all-trans-Polyprenyl diphosphate <=> Demethylmenaquinol. all-trans-Polyprenyl diphosphate + 1,4-Dihydroxy-2-naphthoate <=> Demethylmenaquinol + Diphosphate + CO2 (R10757, EC 2.5.1.74). Catalysed by 1,4-dihydroxy-2-naphthoate polyprenyltransferase: LZ3411_0786.
* Demethylmenaquinol <=> Menaquinol. Demethylmenaquinol + S-Adenosyl-L-methionine <=> Menaquinol + S-Adenosyl-L-homocysteine (R09736, EC 2.1.1.163). Catalysed by demethylmenaquinone methyltransferase / 2-methoxy-6-polyprenyl-1,4-benzoquinol methylase: LZ3411_1934.
* 2-Methoxy-6-all-trans-polyprenyl-1,4-benzoquinol <=> 5-Methoxy-2-methyl-3-(all-trans-polyprenyl)benzene-1,4-diol. S-Adenosyl-L-methionine + 2-Methoxy-6-all-trans-polyprenyl-1,4-benzoquinol <=> S-Adenosyl-L-homocysteine + 5-Methoxy-2-methyl-3-(all-trans-polyprenyl)benzene-1,4-diol (R09737, EC 2.1.1.201). Catalysed by demethylmenaquinone methyltransferase / 2-methoxy-6-polyprenyl-1,4-benzoquinol methylase: LZ3411_1934.
* beta-D-Glucuronoside <=> D-Glucuronate. H2O + beta-D-Glucuronoside <=> D-Glucuronate + Alcohol (R01478, EC 3.2.1.31). Catalysed by beta-glucuronidase: LZ3411_0629.
* D-Xylulose <=> D-Xylulose 5-phosphate. ATP + D-Xylulose <=> ADP + D-Xylulose 5-phosphate (R01639, EC 2.7.1.17). Catalysed by xylulokinase: LZ3411_2164.
* 4-Methylbenzyl alcohol <=> p-Tolualdehyde. 4-Methylbenzyl alcohol + NAD+ <=> p-Tolualdehyde + NADH + H+ (R05282, EC 1.1.1.90). Catalysed by aryl-alcohol dehydrogenase: LZ3411_2192.
* 2-Methylbenzyl alcohol <=> 2-Methylbenzaldehyde. 2-Methylbenzyl alcohol + NAD+ <=> 2-Methylbenzaldehyde + NADH + H+ (R05348, EC 1.1.1.90). Catalysed by aryl-alcohol dehydrogenase: LZ3411_2192.
* 3-Methylbenzyl alcohol <=> 3-Methylbenzaldehyde. 3-Methylbenzyl alcohol + NAD+ <=> 3-Methylbenzaldehyde + NADH + H+ (R05347, EC 1.1.1.90). Catalysed by aryl-alcohol dehydrogenase: LZ3411_2192.
* (GlcA)2 (GlcNAc)1 (S)1 <=> (GlcA)1 (GlcNAc)1 (S)1. G13040 + H2O <=> G09660 + D-Glucuronate (R07818, EC 3.2.1.31). Catalysed by beta-glucuronidase: LZ3411_0629.
* Enzyme N6-(dihydrolipoyl)lysine <=> Enzyme N6-(lipoyl)lysine. Enzyme N6-(dihydrolipoyl)lysine + NAD+ <=> Enzyme N6-(lipoyl)lysine + NADH + H+ (R07618, EC 1.8.1.4). Catalysed by dihydrolipoyl dehydrogenase: LZ3411_1009.
* 4-(Cytidine 5'-diphospho)-2-C-methyl-D-erythritol <=> 2-Phospho-4-(cytidine 5'-diphospho)-2-C-methyl-D-erythritol. 4-(Cytidine 5'-diphospho)-2-C-methyl-D-erythritol + ATP <=> 2-Phospho-4-(cytidine 5'-diphospho)-2-C-methyl-D-erythritol + ADP (R05634, EC 2.7.1.148). Catalysed by 4-diphosphocytidyl-2-C-methyl-D-erythritol kinase: LZ3411_0484.
* Anthraniloyl-CoA <=> 2-Methylquinolin-4-ol. Anthraniloyl-CoA + 2 Malonyl-CoA <=> 2-Methylquinolin-4-ol + 3 CO2 + 3 CoA (R12049, EC 2.3.1.-). Catalysed by acyl carrier protein: LZ3411_1393.
* 2-Dehydropantoate <=> (R)-Pantoate. (R)-Pantoate + NADP+ <=> 2-Dehydropantoate + NADPH + H+ (R02472, EC 1.1.1.169). Catalysed by 2-dehydropantoate 2-reductase: LZ3411_2198.
* 5,10-Methylenetetrahydrofolate <=> 5-Methyltetrahydrofolate. 5-Methyltetrahydrofolate + NAD+ <=> 5,10-Methylenetetrahydrofolate + NADH + H+ (R07168, EC 1.5.1.54). Catalysed by methylenetetrahydrofolate reductase (NADH): LZ3411_0621.
* Adenosine <=> Inosine. Adenosine + H2O <=> Inosine + Ammonia (R01560, EC 3.5.4.4). Catalysed by adenosine deaminase: LZ3411_0236.
* Inosine <=> Hypoxanthine. Inosine + Orthophosphate <=> Hypoxanthine + alpha-D-Ribose 1-phosphate (R01863, EC 2.4.2.1). Catalysed by purine-nucleoside phosphorylase: LZ3411_0811.
* Thiamin monophosphate <=> Thiamine. Thiamin monophosphate + H2O <=> Thiamine + Orthophosphate (R02135, EC 3.1.3.100). Catalysed by ribosome biogenesis GTPase / thiamine phosphate phosphatase: LZ3411_1401.
* Thiamine <=> Thiamin diphosphate. ATP + Thiamine <=> AMP + Thiamin diphosphate (R00619, EC 2.7.6.2). Catalysed by thiamine pyrophosphokinase: LZ3411_1399.
* Uracil <=> 5,6-Dihydrouracil. 5,6-Dihydrouracil + NAD+ <=> Uracil + NADH + H+ (R00977, EC 1.3.1.1). Catalysed by dihydropyrimidine dehydrogenase (NAD+) subunit PreT: LZ3411_2387; dihydropyrimidine dehydrogenase (NAD+) subunit PreA: LZ3411_2386.
* Thymine <=> (R)-5,6-Dihydrothymine. (R)-5,6-Dihydrothymine + NAD+ <=> Thymine + NADH + H+ (R11026, EC 1.3.1.1). Catalysed by dihydropyrimidine dehydrogenase (NAD+) subunit PreT: LZ3411_2387; dihydropyrimidine dehydrogenase (NAD+) subunit PreA: LZ3411_2386.
* (S)-Allantoin <=> Allantoate. (S)-Allantoin + H2O <=> Allantoate (R02425, EC 3.5.2.5). Catalysed by allantoinase: LZ3411_0456.
* (Gal)1 (GlcNAc)2 (S)1 <=> (Gal)1 (GlcNAc)1 (S)1. G13074 + H2O <=> G01391 + N-Acetyl-D-glucosamine (R07809, EC 3.2.1.52). Catalysed by hexosaminidase: LZ3411_0120.
* (Gal)1 (GlcNAc)2 (S)2 <=> (Gal)1 (GlcNAc)1 (S)1. G13073 + H2O <=> G01391 + N-Acetyl-D-glucosamine 6-sulfate (R07810, EC 3.2.1.52). Catalysed by hexosaminidase: LZ3411_0120.
* L-Arginine <=> L-Ornithine + Urea. L-Arginine + H2O <=> L-Ornithine + Urea (R00551, EC 3.5.3.1). Catalysed by arginase: LZ3411_0055.
* L-Ribulose 5-phosphate <=> D-Xylulose 5-phosphate (R05850, EC 5.1.3.4). Catalysed by L-ribulose-5-phosphate 4-epimerase: LZ3411_1733.
* L-Serine <=> Pyruvate. L-Serine <=> Pyruvate + Ammonia (R00220, EC 4.3.1.17). Catalysed by L-serine dehydratase: LZ3411_2006, LZ3411_2007.
* L-Glutamate + L-Cysteine <=> gamma-L-Glutamyl-L-cysteine. ATP + L-Glutamate + L-Cysteine <=> ADP + Orthophosphate + gamma-L-Glutamyl-L-cysteine (R00894, EC 6.3.2.2). Catalysed by glutamate---cysteine ligase: LZ3411_0814.
* Decaprenol phosphate + UDP-N-acetyl-D-glucosamine <=> GlcNAc-pyrophosphoryldecaprenol. UDP-N-acetyl-D-glucosamine + Decaprenol phosphate <=> UMP + GlcNAc-pyrophosphoryldecaprenol (R12075, EC 2.7.8.35). Catalysed by UDP-GlcNAc:undecaprenyl-phosphate/decaprenyl-phosphate GlcNAc-1-phosphate transferase: LZ3411_0671.
* 1D-myo-Inositol 3-phosphate <=> myo-Inositol. 1D-myo-Inositol 3-phosphate + H2O <=> myo-Inositol + Orthophosphate (R01187, EC 3.1.3.25). Catalysed by myo-inositol-1(or 4)-monophosphatase: LZ3411_1012.
* (S)-1-Pyrroline-5-carboxylate <=> L-Proline. L-Proline + NADP+ <=> (S)-1-Pyrroline-5-carboxylate + NADPH + H+ (R01251, EC 1.5.1.2). Catalysed by pyrroline-5-carboxylate reductase: LZ3411_0570.
* (R)-2-Methylmalate <=> 2-Methylmaleate. (R)-2-Methylmalate <=> 2-Methylmaleate + H2O (R03896, EC 4.2.1.35). Catalysed by 3-isopropylmalate/(R)-2-methylmalate dehydratase large subunit: LZ3411_0767; 3-isopropylmalate/(R)-2-methylmalate dehydratase small subunit: LZ3411_0768.
* 2-Methylmaleate <=> D-erythro-3-Methylmalate. 2-Methylmaleate + H2O <=> D-erythro-3-Methylmalate (R03898, EC 4.2.1.35). Catalysed by 3-isopropylmalate/(R)-2-methylmalate dehydratase large subunit: LZ3411_0767; 3-isopropylmalate/(R)-2-methylmalate dehydratase small subunit: LZ3411_0768.
* Dihydrolipoylprotein <=> Lipoylprotein. Dihydrolipoylprotein + NAD+ <=> Lipoylprotein + NADH + H+ (R03815, EC 1.8.1.4). Catalysed by dihydrolipoyl dehydrogenase: LZ3411_1009.
* 1-Acyl-sn-glycerol 3-phosphate <=> Phosphatidate. Phosphatidate + CoA <=> 1-Acyl-sn-glycerol 3-phosphate + Acyl-CoA (R02241, EC 2.3.1.51). Catalysed by 1-acyl-sn-glycerol-3-phosphate acyltransferase: LZ3411_1067.
* (S)-1-Pyrroline-5-carboxylate <=> L-Proline. L-Proline + NAD+ <=> (S)-1-Pyrroline-5-carboxylate + NADH + H+ (R01248, EC 1.5.1.2). Catalysed by pyrroline-5-carboxylate reductase: LZ3411_0570.
* Prephenate <=> 3-(4-Hydroxyphenyl)pyruvate. Prephenate + NAD+ <=> 3-(4-Hydroxyphenyl)pyruvate + CO2 + NADH + H+ (R01728, EC 1.3.1.12). Catalysed by prephenate dehydrogenase: LZ3411_2148.
* Succinate semialdehyde <=> Succinate. Succinate semialdehyde + NAD+ + H2O <=> Succinate + NADH + H+ (R00713, EC 1.2.1.16). Catalysed by succinate-semialdehyde dehydrogenase / glutarate-semialdehyde dehydrogenase: LZ3411_0298, LZ3411_1766.
* Succinate semialdehyde <=> Succinate. Succinate semialdehyde + NADP+ + H2O <=> Succinate + NADPH + H+ (R00714, EC 1.2.1.16, 1.2.1.79). Catalysed by succinate-semialdehyde dehydrogenase / glutarate-semialdehyde dehydrogenase: LZ3411_0298, LZ3411_1766.
* Benzyl alcohol <=> Benzaldehyde. Benzyl alcohol + NAD+ <=> Benzaldehyde + NADH + H+ (R01763, EC 1.1.1.90). Catalysed by aryl-alcohol dehydrogenase: LZ3411_2192.
* alpha-Isopropylmalate <=> 2-Isopropylmaleate + H2O (R03968, EC 4.2.1.33). Catalysed by 3-isopropylmalate/(R)-2-methylmalate dehydratase large subunit: LZ3411_0767; 3-isopropylmalate/(R)-2-methylmalate dehydratase small subunit: LZ3411_0768.
* (2R,3S)-3-Isopropylmalate <=> 2-Isopropylmaleate + H2O (R04001, EC 4.2.1.33). Catalysed by 3-isopropylmalate/(R)-2-methylmalate dehydratase large subunit: LZ3411_0767; 3-isopropylmalate/(R)-2-methylmalate dehydratase small subunit: LZ3411_0768.
* Phosphatidate <=> CDP-diacylglycerol. CTP + Phosphatidate <=> Diphosphate + CDP-diacylglycerol (R01799, EC 2.7.7.41). Catalysed by phosphatidate cytidylyltransferase: LZ3411_1078.
* Dihydrolipoylprotein <=> Enzyme N6-(dihydrolipoyl)lysine. Dihydrolipoylprotein + Lipoyl-carrier protein E2 <=> Glycine cleavage system H + Enzyme N6-(dihydrolipoyl)lysine (R12432, EC 2.3.1.204). Catalysed by lipoyl-[GcvH]:protein N-lipoyltransferase: LZ3411_0501.
* D-Glucose 1-phosphate <=> D-Glucose 6-phosphate (R08639, EC 5.4.2.2). Catalysed by phosphoglucomutase: LZ3411_1925.
* UDP-N-acetyl-alpha-D-glucosamine <=> UDP-N-acetyl-D-mannosamine (R00420, EC 5.1.3.14). Catalysed by UDP-N-acetylglucosamine 2-epimerase (non-hydrolysing): LZ3411_0848.
* D-Ribose 5-phosphate <=> 5-Phospho-alpha-D-ribose 1-diphosphate. ATP + D-Ribose 5-phosphate <=> AMP + 5-Phospho-alpha-D-ribose 1-diphosphate (R01049, EC 2.7.6.1). Catalysed by ribose-phosphate pyrophosphokinase: LZ3411_0492, LZ3411_0985.
* 2-Oxoadipate <=> Glutaryl-CoA. 2-Oxoadipate + CoA + NAD+ <=> Glutaryl-CoA + CO2 + NADH + H+ (R01933, EC 1.2.1.-). Catalysed by dihydrolipoyl dehydrogenase: LZ3411_1009.
* Octanoic acid <=> [Lipoyl-carrier protein E2]-N6-octanoyl-L-lysine. ATP + Octanoic acid + Lipoyl-carrier protein E2 <=> [Lipoyl-carrier protein E2]-N6-octanoyl-L-lysine + AMP + Diphosphate (R12429, EC 6.3.1.20). Catalysed by lipoate---protein ligase: LZ3411_1962, LZ3411_2222.
* Retinol <=> Retinal. Retinol + NAD+ <=> Retinal + NADH + H+ (R02124, EC 1.1.1.1). Catalysed by alcohol dehydrogenase, propanol-preferring: LZ3411_1458, LZ3411_2173.
* CoA <=> Acyl-carrier protein. CoA + Apo-[acyl-carrier protein] <=> Adenosine 3',5'-bisphosphate + Acyl-carrier protein (R01625, EC 2.7.8.7). Catalysed by holo-[acyl-carrier protein] synthase: LZ3411_0545.
* Propanoyl-CoA <=> Propanoyl phosphate. Propanoyl-CoA + Orthophosphate <=> Propanoyl phosphate + CoA (R00921, EC 2.3.1.8). Catalysed by phosphate acetyltransferase: LZ3411_0723.
* L-Glutamate <=> L-Glutamine. L-Glutamine + H2O <=> L-Glutamate + Ammonia (R00256, EC 6.3.5.5). Catalysed by carbamoyl-phosphate synthase large subunit: LZ3411_0520, LZ3411_1298; carbamoyl-phosphate synthase small subunit: LZ3411_0519, LZ3411_1299.
* L-Glutamate <=> D-Glutamate (R00260, EC 5.1.1.3). Catalysed by glutamate racemase: LZ3411_0135, LZ3411_1564.
* Glyoxylate <=> Glycolate. Glycolate + Acceptor <=> Glyoxylate + Reduced acceptor (R00476, EC 1.1.99.14). Catalysed by glycolate dehydrogenase FAD-linked subunit: LZ3411_0274.
* Glycolaldehyde <=> Glycolate. Glycolaldehyde + NAD+ + H2O <=> Glycolate + NADH + H+ (R01333, EC 1.2.1.21). Catalysed by lactaldehyde dehydrogenase / glycolaldehyde dehydrogenase: LZ3411_2191.
* Pyridoxine <=> Pyridoxine phosphate. ATP + Pyridoxine <=> ADP + Pyridoxine phosphate (R01909, EC 2.7.1.35). Catalysed by pyridoxine kinase: LZ3411_0094.
* Ammonia <=> Carbamoyl phosphate. ATP + Ammonia + HCO3- <=> ADP + Carbamoyl phosphate + H2O (R00150, EC 2.7.2.2). Catalysed by carbamate kinase: LZ3411_0463.
* Carbamoyl phosphate + Oxamate <=> Oxalureate. Carbamoyl phosphate + Oxamate <=> Orthophosphate + Oxalureate (R02937, EC 2.1.3.5). Catalysed by oxamate carbamoyltransferase subunit AllF: LZ3411_0460.
* L-Aspartate <=> D-Aspartate (R00491, EC 5.1.1.13). Catalysed by aspartate racemase: LZ3411_0912.
* (S)-Lactate <=> (R)-Lactate (R01450, EC 5.1.2.1). Catalysed by lactate racemase: LZ3411_1663.
* Methylglyoxal <=> Pyruvate. Methylglyoxal + NAD+ + H2O <=> Pyruvate + NADH + H+ (R00203, EC 1.2.1.22). Catalysed by lactaldehyde dehydrogenase / glycolaldehyde dehydrogenase: LZ3411_2191.
* Pyruvate <=> Acetyl phosphate. Pyruvate + Orthophosphate + Oxygen <=> Acetyl phosphate + Hydrogen peroxide + CO2 (R00207, EC 1.2.3.3). Catalysed by pyruvate oxidase: LZ3411_0489, LZ3411_2421.
* Acetyl phosphate <=> Acetate. Acetyl phosphate + H2O <=> Acetate + Orthophosphate (R00317, EC 3.6.1.7). Catalysed by acylphosphatase: LZ3411_1453.
* Pyruvate <=> Acetyl-CoA. Pyruvate + CoA + NAD+ <=> Acetyl-CoA + CO2 + NADH + H+ (R00209, EC 1.2.1.104). Catalysed by pyruvate dehydrogenase E1 component subunit alpha: LZ3411_1006; pyruvate dehydrogenase E1 component subunit beta: LZ3411_1007; dihydrolipoyl dehydrogenase: LZ3411_1009; pyruvate dehydrogenase E2 component (dihydrolipoyllysine-residue acetyltransferase): LZ3411_1008.
* Pyruvate <=> (S)-Lactate. (S)-Lactate + NAD+ <=> Pyruvate + NADH + H+ (R00703, EC 1.1.1.27). Catalysed by L-lactate dehydrogenase: LZ3411_0553, LZ3411_1010, LZ3411_2423.
* Pyruvate <=> (R)-Lactate. (R)-Lactate + NAD+ <=> Pyruvate + NADH + H+ (R00704, EC 1.1.1.28). Catalysed by D-lactate dehydrogenase: LZ3411_1070, LZ3411_1263.
* Pyruvate <=> L-Cysteine. L-Cysteine + H2O <=> Hydrogen sulfide + Pyruvate + Ammonia (R00782, EC 4.4.1.13). Catalysed by cysteine-S-conjugate beta-lyase: LZ3411_0510; cysteine-S-conjugate beta-lyase: LZ3411_0261.
* L-Cystine <=> Thiocysteine. L-Cystine + H2O <=> Pyruvate + Ammonia + Thiocysteine (R02408, EC 4.4.1.13). Catalysed by cysteine-S-conjugate beta-lyase: LZ3411_0510; cysteine-S-conjugate beta-lyase: LZ3411_0261.
* D-Alanine <=> D-Alanyl-D-alanine. ATP + 2 D-Alanine <=> ADP + Orthophosphate + D-Alanyl-D-alanine (R01150, EC 6.3.2.4). Catalysed by D-alanine-D-alanine ligase: LZ3411_1617.
* D-Alanine <=> O-D-Alanyl-poly(ribitol phosphate). ATP + D-Alanine + Poly(ribitol phosphate) <=> AMP + Diphosphate + O-D-Alanyl-poly(ribitol phosphate) (R02718, EC 6.1.1.13). Catalysed by D-alanine--poly(phosphoribitol) ligase subunit 1: LZ3411_1096; D-alanine--poly(phosphoribitol) ligase subunit 2: LZ3411_1098.
* L-Cysteine + [Enzyme]-cysteine <=> [Enzyme]-S-sulfanylcysteine. [Enzyme]-cysteine + L-Cysteine <=> [Enzyme]-S-sulfanylcysteine + L-Alanine (R07460, EC 2.8.1.7). Catalysed by cysteine desulfurase: LZ3411_0977, LZ3411_1605.
* Phosphoenolpyruvate <=> Pyruvate. Nucleoside triphosphate + Pyruvate <=> NDP + Phosphoenolpyruvate (R02320, EC 2.7.1.40). Catalysed by pyruvate kinase: LZ3411_1156.
* 2-Oxoglutarate <=> Succinyl-CoA. 2-Oxoglutarate + CoA + NAD+ <=> Succinyl-CoA + CO2 + NADH + H+ (R08549, EC 1.2.1.105). Catalysed by dihydrolipoyl dehydrogenase: LZ3411_1009.
* (S)-Malate <=> (S)-Lactate. (S)-Malate <=> (S)-Lactate + CO2 (R11074, EC 4.1.1.101). Catalysed by malolactic enzyme: LZ3411_1768.
* 2-Phenylacetamide <=> Phenylacetic acid. 2-Phenylacetamide + H2O <=> Phenylacetic acid + Ammonia (R02540, EC 3.5.1.4). Catalysed by amidase: LZ3411_2107.
* Mandelonitrile <=> Prunasin. Prunasin + H2O <=> Mandelonitrile + D-Glucose (R02558, EC 3.2.1.21). Catalysed by beta-glucosidase: LZ3411_1981.
* Prunasin <=> Amygdalin. Prunasin + D-Glucose <=> Amygdalin + H2O (R02985, EC 3.2.1.21). Catalysed by beta-glucosidase: LZ3411_1981.
* Quercetin <=> Isoquercitrin. Isoquercitrin + H2O <=> Quercetin + beta-D-Glucose (R13065, EC 3.2.1.21). Catalysed by beta-glucosidase: LZ3411_1981.
* D-Ribulose 5-phosphate <=> D-Ribulose. ATP + D-Ribulose <=> ADP + D-Ribulose 5-phosphate (R01526, EC 2.7.1.16). Catalysed by ribulokinase: LZ3411_2023.
* GTP <=> Guanosine 3'-diphosphate 5'-triphosphate. ATP + GTP <=> AMP + Guanosine 3'-diphosphate 5'-triphosphate (R00429, EC 2.7.6.5). Catalysed by GTP diphosphokinase / guanosine-3',5'-bis(diphosphate) 3'-diphosphatase: LZ3411_1110; GTP pyrophosphokinase: LZ3411_0318, LZ3411_0934.
* Guanosine 3'-diphosphate 5'-triphosphate <=> Guanosine 3',5'-bis(diphosphate). Guanosine 3'-diphosphate 5'-triphosphate + H2O <=> Guanosine 3',5'-bis(diphosphate) + Orthophosphate (R03409, EC 3.6.1.11, 3.6.1.40). Catalysed by exopolyphosphatase / guanosine-5'-triphosphate,3'-diphosphate pyrophosphatase: LZ3411_0473, LZ3411_0747, LZ3411_0749.
* Guanosine 3',5'-bis(diphosphate) <=> GDP. Guanosine 3',5'-bis(diphosphate) + H2O <=> GDP + Diphosphate (R00336, EC 3.1.7.2). Catalysed by GTP diphosphokinase / guanosine-3',5'-bis(diphosphate) 3'-diphosphatase: LZ3411_1110.
* GDP <=> GTP. GTP + Pyruvate <=> GDP + Phosphoenolpyruvate (R00430, EC 2.7.1.40). Catalysed by pyruvate kinase: LZ3411_1156.
* Guanine <=> GMP. GMP + Diphosphate <=> Guanine + 5-Phospho-alpha-D-ribose 1-diphosphate (R01229, EC 2.4.2.22, 2.4.2.8). Catalysed by hypoxanthine phosphoribosyltransferase: LZ3411_0561; xanthine phosphoribosyltransferase: LZ3411_0787.
* Xanthine <=> Xanthosine 5'-phosphate. Xanthosine 5'-phosphate + Diphosphate <=> Xanthine + 5-Phospho-alpha-D-ribose 1-diphosphate (R02142, EC 2.4.2.22, 2.4.2.8). Catalysed by hypoxanthine phosphoribosyltransferase: LZ3411_0561; xanthine phosphoribosyltransferase: LZ3411_0787.
* Xanthosine <=> Xanthine. Xanthosine + Orthophosphate <=> Xanthine + alpha-D-Ribose 1-phosphate (R02297, EC 2.4.2.1). Catalysed by purine-nucleoside phosphorylase: LZ3411_0811.
* dGTP <=> dGMP. dGTP + H2O <=> dGMP + Diphosphate (R01855, EC 3.6.1.-). Catalysed by XTP/dITP diphosphohydrolase: LZ3411_1563.
* Deoxyguanosine <=> Guanine. Deoxyguanosine + Orthophosphate <=> Guanine + 2-Deoxy-D-ribose 1-phosphate (R01969, EC 2.4.2.1). Catalysed by purine-nucleoside phosphorylase: LZ3411_0811.
* GTP <=> dGTP. GTP + Formate <=> dGTP + CO2 + H2O (R11633, EC 1.1.98.6). Catalysed by ribonucleoside-triphosphate reductase (formate): LZ3411_2488.
* Dihydrofolate <=> Folate. Dihydrofolate + NAD+ <=> Folate + NADH + H+ (R02235, EC 1.5.1.3). Catalysed by dihydrofolate reductase: LZ3411_1177.
* Folate <=> Tetrahydrofolate. Tetrahydrofolate + 2 NAD+ <=> Folate + 2 NADH + 2 H+ (R00937, EC 1.5.1.3). Catalysed by dihydrofolate reductase: LZ3411_1177.
* Folinic acid <=> 5,10-Methenyltetrahydrofolate. ATP + Folinic acid + H+ <=> ADP + Orthophosphate + 5,10-Methenyltetrahydrofolate (R02301, EC 6.3.3.2). Catalysed by 5-formyltetrahydrofolate cyclo-ligase: LZ3411_1439.
* Tetrahydrofolate <=> 10-Formyltetrahydrofolate. L-Methionyl-tRNA + 10-Formyltetrahydrofolate <=> Tetrahydrofolate + N-Formylmethionyl-tRNA (R03940, EC 2.1.2.9). Catalysed by methionyl-tRNA formyltransferase: LZ3411_1405.
* Folate <=> Tetrahydrofolate. Tetrahydrofolate + 2 NADP+ <=> Folate + 2 NADPH + 2 H+ (R00940, EC 1.5.1.3). Catalysed by dihydrofolate reductase: LZ3411_1177.
* Dihydrofolate <=> Folate. Dihydrofolate + NADP+ <=> Folate + NADPH + H+ (R02236, EC 1.5.1.3). Catalysed by dihydrofolate reductase: LZ3411_1177.
* L-Methionine <=> Methanethiol. O-Acetyl-L-homoserine + Methanethiol <=> L-Methionine + Acetate (R00651, EC 2.5.1.49). Catalysed by O-acetylhomoserine (thiol)-lyase: LZ3411_1278.
* Adenosine <=> Adenine. Adenosine + Orthophosphate <=> Adenine + alpha-D-Ribose 1-phosphate (R01561, EC 2.4.2.1). Catalysed by purine-nucleoside phosphorylase: LZ3411_0811.
* AMP <=> Adenine. AMP + Diphosphate <=> Adenine + 5-Phospho-alpha-D-ribose 1-diphosphate (R00190, EC 2.4.2.7). Catalysed by adenine phosphoribosyltransferase: LZ3411_1043.
* P1,P4-Bis(5'-adenosyl)tetraphosphate <=> ATP. P1,P4-Bis(5'-adenosyl)tetraphosphate + H2O <=> ATP + AMP (R00184, EC 3.6.1.17). Catalysed by bis(5'-nucleosidyl)-tetraphosphatase: LZ3411_1793.
* 3',5'-Cyclic AMP <=> AMP. 3',5'-Cyclic AMP + H2O <=> AMP (R00191, EC 3.1.4.53). Catalysed by 3',5'-cyclic-AMP phosphodiesterase: LZ3411_2080.
* dATP <=> dADP. dATP + Pyruvate <=> dADP + Phosphoenolpyruvate (R01138, EC 2.7.1.40). Catalysed by pyruvate kinase: LZ3411_1156.
* dADP <=> dAMP. ATP + dAMP <=> ADP + dADP (R01547, EC 2.7.4.3). Catalysed by adenylate kinase: LZ3411_1676.
* Deoxyadenosine <=> Deoxyinosine. Deoxyadenosine + H2O <=> Deoxyinosine + Ammonia (R02556, EC 3.5.4.4). Catalysed by adenosine deaminase: LZ3411_0236.
* Deoxyadenosine <=> Adenine. Deoxyadenosine + Orthophosphate <=> Adenine + 2-Deoxy-D-ribose 1-phosphate (R02557, EC 2.4.2.1). Catalysed by purine-nucleoside phosphorylase: LZ3411_0811.
* ATP <=> dATP. ATP + Formate <=> dATP + CO2 + H2O (R11634, EC 1.1.98.6). Catalysed by ribonucleoside-triphosphate reductase (formate): LZ3411_2488.
* L-Methionine <=> L-Methionine S-oxide. L-Methionine + Thioredoxin disulfide + H2O <=> L-Methionine S-oxide + Thioredoxin (R02025, EC 1.8.4.14). Catalysed by L-methionine (R)-S-oxide reductase: LZ3411_1607.
* 1-(5'-Phosphoribosyl)-5-amino-4-imidazolecarboxamide <=> 5-Amino-4-imidazolecarboxyamide. 1-(5'-Phosphoribosyl)-5-amino-4-imidazolecarboxamide + Diphosphate <=> 5-Amino-4-imidazolecarboxyamide + 5-Phospho-alpha-D-ribose 1-diphosphate (R04378, EC 2.4.2.7). Catalysed by adenine phosphoribosyltransferase: LZ3411_1043.
* Hypoxanthine <=> Adenine. Adenine + H2O <=> Hypoxanthine + Ammonia (R01244, EC 3.5.4.2). Catalysed by adenine deaminase: LZ3411_2044; adenine deaminase: LZ3411_2042.
* Hypoxanthine <=> Deoxyinosine. Deoxyinosine + Orthophosphate <=> Hypoxanthine + 2-Deoxy-D-ribose 1-phosphate (R02748, EC 2.4.2.1). Catalysed by purine-nucleoside phosphorylase: LZ3411_0811.
* IMP <=> Hypoxanthine. IMP + Diphosphate <=> Hypoxanthine + 5-Phospho-alpha-D-ribose 1-diphosphate (R01132, EC 2.4.2.8). Catalysed by hypoxanthine phosphoribosyltransferase: LZ3411_0561.
* IMP <=> GMP. IMP + Ammonia + NADP+ <=> GMP + NADPH + H+ (R01134, EC 1.7.1.7). Catalysed by GMP reductase: LZ3411_2138.
* Dimethylallyl diphosphate <=> tRNA containing 6-isopentenyladenosine. Dimethylallyl diphosphate + tRNA adenine <=> Diphosphate + tRNA containing 6-isopentenyladenosine (R01122, EC 2.5.1.75). Catalysed by tRNA dimethylallyltransferase: LZ3411_1432.
* alpha-D-Glucose <=> D-Fructose (R00878, EC 5.3.1.5). Catalysed by xylose isomerase: LZ3411_2165.
* D-Fructose <=> D-Fructose 6-phosphate. ATP + D-Fructose <=> ADP + D-Fructose 6-phosphate (R00760, EC 2.7.1.4). Catalysed by fructokinase: LZ3411_2461.
* D-Mannose <=> D-Mannose 6-phosphate. Protein N(pi)-phospho-L-histidine + D-Mannose <=> Protein histidine + D-Mannose 6-phosphate (R02630, EC 2.7.1.191). Catalysed by mannose PTS system EIIA component: LZ3411_0581; mannose PTS system EIIAB component: LZ3411_0582; mannose PTS system EIIC component: LZ3411_0583; mannose PTS system EIID component: LZ3411_0584.
* alpha-D-Glucose <=> beta-D-Glucose (R01602, EC 5.1.3.3). Catalysed by aldose 1-epimerase: LZ3411_0332, LZ3411_1926.
* beta-D-Glucose <=> beta-D-Glucose 6-phosphate. ATP + beta-D-Glucose <=> ADP + beta-D-Glucose 6-phosphate (R01600, EC 2.7.1.2). Catalysed by glucokinase: LZ3411_1436.
* Cytidine <=> Uridine. Cytidine + H2O <=> Uridine + Ammonia (R01878, EC 3.5.4.5). Catalysed by cytidine deaminase: LZ3411_0244, LZ3411_1274.
* Uridine <=> Uracil. Uridine + H2O <=> Uracil + D-Ribose (R01080, EC 3.2.2.3, 3.2.2.8). Catalysed by pyrimidine-specific ribonucleoside hydrolase: LZ3411_0177.
* Uracil <=> Cytosine. Cytosine + H2O <=> Uracil + Ammonia (R00974, EC 3.5.4.1). Catalysed by cytosine/creatinine deaminase: LZ3411_1945.
* Cytidine <=> Cytosine. Cytidine + H2O <=> Cytosine + D-Ribose (R02137, EC 3.2.2.8). Catalysed by pyrimidine-specific ribonucleoside hydrolase: LZ3411_0177.
* Cytidine <=> Cytosine. Cytidine + Orthophosphate <=> Cytosine + alpha-D-Ribose 1-phosphate (R02296, EC 2.4.2.2). Catalysed by pyrimidine-nucleoside phosphorylase: LZ3411_0813.
* CMP <=> Cytidine. ATP + Cytidine <=> ADP + CMP (R00513, EC 2.7.1.48). Catalysed by uridine kinase: LZ3411_1446.
* CMP <=> Cytidine. UTP + Cytidine <=> UDP + CMP (R00516). Catalysed by uridine kinase: LZ3411_1446.
* CMP <=> Cytidine. GTP + Cytidine <=> GDP + CMP (R00517, EC 2.7.1.48). Catalysed by uridine kinase: LZ3411_1446.
* CMP <=> Cytidine. dATP + Cytidine <=> dADP + CMP (R01548). Catalysed by uridine kinase: LZ3411_1446.
* CMP <=> Cytidine. dGTP + Cytidine <=> dGDP + CMP (R02091). Catalysed by uridine kinase: LZ3411_1446.
* CMP <=> Cytidine. dCTP + Cytidine <=> dCDP + CMP (R02371). Catalysed by uridine kinase: LZ3411_1446.
* CMP <=> Cytidine. dUTP + Cytidine <=> dUDP + CMP (R02372). Catalysed by uridine kinase: LZ3411_1446.
* CDP <=> CMP. ATP + CMP <=> ADP + CDP (R00512, EC 2.7.4.25). Catalysed by CMP/dCMP kinase: LZ3411_1167.
* dUDP <=> dUMP. ATP + dUMP <=> ADP + dUDP (R02098, EC 2.7.4.9). Catalysed by dTMP kinase: LZ3411_0645.
* dUMP <=> dCMP. dCMP + H2O <=> dUMP + Ammonia (R01663, EC 3.5.4.12). Catalysed by dCMP deaminase: LZ3411_1021.
* dUTP <=> UTP. UTP + Formate <=> dUTP + CO2 + H2O (R11635, EC 1.1.98.6). Catalysed by ribonucleoside-triphosphate reductase (formate): LZ3411_2488.
* CTP <=> dCTP. CTP + Formate <=> dCTP + CO2 + H2O (R11636, EC 1.1.98.6). Catalysed by ribonucleoside-triphosphate reductase (formate): LZ3411_2488.
* L-Serine <=> Dehydroalanine. L-Serine <=> Dehydroalanine + H2O (R00590, EC 4.3.1.17). Catalysed by L-serine dehydratase: LZ3411_2006, LZ3411_2007.
* L-Serine <=> 5,10-Methylenetetrahydromethanopterin. L-Serine + 5,6,7,8-Tetrahydromethanopterin <=> 5,10-Methylenetetrahydromethanopterin + Glycine + H2O (R09099, EC 2.1.2.1). Catalysed by glycine hydroxymethyltransferase: LZ3411_1638.
* Chitobiose <=> N-Acetyl-D-glucosamine. Chitobiose + H2O <=> 2 N-Acetyl-D-glucosamine (R00022, EC 3.2.1.52). Catalysed by hexosaminidase: LZ3411_0120.
* Hydroxyproline <=> L-1-Pyrroline-3-hydroxy-5-carboxylate. Hydroxyproline + NAD+ <=> L-1-Pyrroline-3-hydroxy-5-carboxylate + NADH + H+ (R03291, EC 1.5.1.2). Catalysed by pyrroline-5-carboxylate reductase: LZ3411_0570.
* Hydroxyproline <=> L-1-Pyrroline-3-hydroxy-5-carboxylate. Hydroxyproline + NADP+ <=> L-1-Pyrroline-3-hydroxy-5-carboxylate + NADPH + H+ (R03293, EC 1.5.1.2). Catalysed by pyrroline-5-carboxylate reductase: LZ3411_0570.
* alpha-D-Ribose 1-phosphate <=> D-Ribose 5-phosphate (R01057, EC 5.4.2.2, 5.4.2.7). Catalysed by phosphoglucomutase: LZ3411_1925; phosphopentomutase: LZ3411_0810, LZ3411_2085.
* UMP <=> Uracil. UMP + Diphosphate <=> Uracil + 5-Phospho-alpha-D-ribose 1-diphosphate (R00966, EC 2.4.2.9). Catalysed by uracil phosphoribosyltransferase: LZ3411_1637; pyrimidine operon attenuation protein / uracil phosphoribosyltransferase: LZ3411_0516, LZ3411_1300.
* UMP <=> Uridine. UTP + Uridine <=> UDP + UMP (R00967). Catalysed by uridine kinase: LZ3411_1446.
* UMP <=> Uridine. GTP + Uridine <=> GDP + UMP (R00968, EC 2.7.1.48). Catalysed by uridine kinase: LZ3411_1446.
* UMP <=> Uridine. ITP + Uridine <=> IDP + UMP (R00970). Catalysed by uridine kinase: LZ3411_1446.
* UMP <=> Uridine. dGTP + Uridine <=> dGDP + UMP (R01880). Catalysed by uridine kinase: LZ3411_1446.
* UMP <=> Uridine. dTTP + Uridine <=> dTDP + UMP (R02097). Catalysed by uridine kinase: LZ3411_1446.
* UMP <=> Uridine. dCTP + Uridine <=> dCDP + UMP (R02327). Catalysed by uridine kinase: LZ3411_1446.
* UMP <=> Uridine. dUTP + Uridine <=> dUDP + UMP (R02332). Catalysed by uridine kinase: LZ3411_1446.
* Thiamin diphosphate <=> Thiamin monophosphate. Thiamin diphosphate + H2O <=> Thiamin monophosphate + Orthophosphate (R00615, EC 3.6.1.-). Catalysed by ribosome biogenesis GTPase / thiamine phosphate phosphatase: LZ3411_1401.
* Thiamin diphosphate <=> Thiamin triphosphate. Thiamin diphosphate + ADP <=> Thiamin triphosphate + AMP (R11319, EC 2.7.4.3). Catalysed by adenylate kinase: LZ3411_1676.
* Inositol 1-phosphate <=> myo-Inositol. Inositol 1-phosphate + H2O <=> myo-Inositol + Orthophosphate (R01185, EC 3.1.3.25). Catalysed by myo-inositol-1(or 4)-monophosphatase: LZ3411_1012.
* Menaquinone <=> Menaquinol. Menaquinone + H+ + NADH <=> Menaquinol + NAD+ (R02964, EC 1.6.5.2). Catalysed by NAD(P)H dehydrogenase (quinone): LZ3411_1251.
* 2-Polyprenyl-6-methoxy-1,4-benzoquinone <=> 2-Polyprenyl-3-methyl-6-methoxy-1,4-benzoquinone. 2-Polyprenyl-6-methoxy-1,4-benzoquinone + S-Adenosyl-L-methionine <=> 2-Polyprenyl-3-methyl-6-methoxy-1,4-benzoquinone + S-Adenosyl-L-homocysteine (R08774). Catalysed by demethylmenaquinone methyltransferase / 2-methoxy-6-polyprenyl-1,4-benzoquinol methylase: LZ3411_1934.
* meso-2,6-Diaminoheptanedioate <=> UDP-N-acetylmuramoyl-L-alanyl-gamma-D-glutamyl-meso-2,6-diaminopimelate. ATP + UDP-N-acetylmuramoyl-L-alanyl-D-glutamate + meso-2,6-Diaminoheptanedioate <=> ADP + Orthophosphate + UDP-N-acetylmuramoyl-L-alanyl-gamma-D-glutamyl-meso-2,6-diaminopimelate (R02788, EC 6.3.2.13). Catalysed by UDP-N-acetylmuramoyl-L-alanyl-D-glutamate--2,6-diaminopimelate ligase: LZ3411_2365.
* UDP-N-acetylmuramoyl-L-alanyl-gamma-D-glutamyl-meso-2,6-diaminopimelate <=> UDP-N-acetylmuramoyl-L-alanyl-D-glutamyl-6-carboxy-L-lysyl-D-alanyl-D-alanine. ATP + UDP-N-acetylmuramoyl-L-alanyl-gamma-D-glutamyl-meso-2,6-diaminopimelate + D-Alanyl-D-alanine <=> ADP + Orthophosphate + UDP-N-acetylmuramoyl-L-alanyl-D-glutamyl-6-carboxy-L-lysyl-D-alanyl-D-alanine (R04617, EC 6.3.2.10). Catalysed by UDP-N-acetylmuramoyl-tripeptide--D-alanyl-D-alanine ligase: LZ3411_0533.
